Nucleotides in an organism or community that the file does not name
Subsystem of iSG_2 (TrinhLab/ctherm-gem), a genome-scale metabolic model of an organism or community that the file does not name. It holds 6 reactions and 5 genes.
The model file names no subsystems; reactions are grouped by the subsystem or pathway that their identifiers have in BiGG, VMH, KEGG or MetaCyc, so a group may be only a fragment of its pathway.

reaction | equation | compartment | EC | gene rule | PMID
CYTK2n: Cytidylate kinase (dCMP),nuclear | ATP + DCMP -> ADP + DCDP | cytosol | 2.7.4.13, 2.7.4.14, 2.7.4.25 | CLO1313_RS07635 | -
NDPK10: Nucleoside-diphosphate kinase (ATP:dIDP) | ATP + DIDP; 2'-deoxyinosine-5'-diphosphate(3-) -> ADP + DITP(4-) | cytosol | 2.7.4.6 | CLO1313_RS07615 | -
NDPK9m: ATP:IDP phosphotransferase, mitochondria | ATP + IDP -> ADP + ITP | cytosol | 2.7.4.6 | CLO1313_RS07615 | -
NTD4e: 5'-nucleotidase (CMP), extracellular | CMP + H2O -> Cytidine + Phosphate | cytosol | 3.1.3.5, 3.1.3.91 | CLO1313_RS15375 | -
NTD9e: 5'-nucleotidase (GMP), extracellular | GMP + H2O -> Guanosine + Phosphate | cytosol | 3.1.3.5 | CLO1313_RS15375 | -
SADT: Sulfate adenylyltransferase | ATP + H+ + Sulfate -> Adenosine 5'-phosphosulfate + Diphosphate | cytosol | 2.7.7.4 | CLO1313_RS00635 or CLO1313_RS00630 | -